A KEGG organism pathway
Organism: Xanthomonas oryzae pv. oryzicola CFBP7342 (Prokaryotes > Bacteria > other Gammaproteobacteria > Xanthomonas)
Derived from the reference map by orthology, which does not show that the pathway is active here.
Only part of this genome's gene assignments is listed here.

## Reaction sequence 1
1. L-Leucine <=> 4-Methyl-2-oxopentanoate. L-Leucine + 2-Oxoglutarate <=> 4-Methyl-2-oxopentanoate + L-Glutamate (R01090, EC 2.6.1.42). Catalysed by branched-chain amino acid aminotransferase: BE73_19505.
2. 4-Methyl-2-oxopentanoate + Enzyme N6-(lipoyl)lysine => [Dihydrolipoyllysine-residue (2-methylpropanoyl)transferase] S-(3-methylbutanoyl)dihydrolipoyllysine. 4-Methyl-2-oxopentanoate + Thiamin diphosphate <=> 3-Methyl-1-hydroxybutyl-ThPP + CO2 (R07601, EC 1.2.4.4). Catalysed by 2-oxoisovalerate dehydrogenase E1 component subunit beta: BE73_21995. Then: 3-Methyl-1-hydroxybutyl-ThPP + Enzyme N6-(lipoyl)lysine <=> [Dihydrolipoyllysine-residue (2-methylpropanoyl)transferase] S-(3-methylbutanoyl)dihydrolipoyllysine + Thiamin diphosphate (R07602, EC 1.2.4.4). Catalysed by 2-oxoisovalerate dehydrogenase E1 component subunit beta: BE73_21995.
3. [Dihydrolipoyllysine-residue (2-methylpropanoyl)transferase] S-(3-methylbutanoyl)dihydrolipoyllysine => 3-Methylbutanoyl-CoA + Enzyme N6-(dihydrolipoyl)lysine. 3-Methylbutanoyl-CoA + Enzyme N6-(dihydrolipoyl)lysine <=> CoA + [Dihydrolipoyllysine-residue (2-methylpropanoyl)transferase] S-(3-methylbutanoyl)dihydrolipoyllysine (R04097, EC 2.3.1.168). Catalysed by 2-oxoisovalerate dehydrogenase E2 component (dihydrolipoyl transacylase): BE73_22005.
4. Enzyme N6-(dihydrolipoyl)lysine => Enzyme N6-(lipoyl)lysine. Enzyme N6-(dihydrolipoyl)lysine + NAD+ <=> Enzyme N6-(lipoyl)lysine + NADH + H+ (R07618, EC 1.8.1.4). Catalysed by dihydrolipoyl dehydrogenase: BE73_04120, BE73_08210.
5. From the product of step 3: 3-Methylbutanoyl-CoA => 3-Methylcrotonyl-CoA. 3-Methylbutanoyl-CoA + FAD <=> 3-Methylcrotonyl-CoA + FADH2 (R04095, EC 1.3.8.4). Catalysed by isovaleryl-CoA dehydrogenase: BE73_00575.
6. 3-Methylcrotonyl-CoA => 3-Methylglutaconyl-CoA. ATP + 3-Methylcrotonyl-CoA + HCO3- <=> ADP + Orthophosphate + 3-Methylglutaconyl-CoA (R04138, EC 6.4.1.4). Catalysed by 3-methylcrotonyl-CoA carboxylase alpha subunit: BE73_00590; 3-methylcrotonyl-CoA carboxylase beta subunit: BE73_00580.
7. 3-Methylglutaconyl-CoA <=> (S)-3-Hydroxy-3-methylglutaryl-CoA. (S)-3-Hydroxy-3-methylglutaryl-CoA <=> 3-Methylglutaconyl-CoA + H2O (R02085, EC 4.2.1.18). Catalysed by methylglutaconyl-CoA hydratase: BE73_10675.
8. (S)-3-Hydroxy-3-methylglutaryl-CoA => Acetoacetate. (S)-3-Hydroxy-3-methylglutaryl-CoA <=> Acetyl-CoA + Acetoacetate (R01360, EC 4.1.3.4). Catalysed by hydroxymethylglutaryl-CoA lyase: BE73_10665.

## Further reactions
* L-Leucine <=> 4-Methyl-2-oxopentanoate. L-Leucine + H2O + NAD+ <=> 4-Methyl-2-oxopentanoate + Ammonia + NADH + H+ (R01088, EC 1.4.1.9). Catalysed by leucine dehydrogenase: BE73_07015.
* 3-Methyl-2-oxobutanoic acid + Thiamin diphosphate => 2-Methyl-1-hydroxypropyl-ThPP. 3-Methyl-2-oxobutanoic acid + Thiamin diphosphate <=> 2-Methyl-1-hydroxypropyl-ThPP + CO2 (R07599, EC 1.2.4.4). Catalysed by 2-oxoisovalerate dehydrogenase E1 component subunit beta: BE73_21995.
* 2-Methyl-1-hydroxypropyl-ThPP + Enzyme N6-(lipoyl)lysine <=> [Dihydrolipoyllysine-residue (2-methylpropanoyl)transferase] S-(2-methylpropanoyl)dihydrolipoyllysine + Thiamin diphosphate (R07600, EC 1.2.4.4). Catalysed by 2-oxoisovalerate dehydrogenase E1 component subunit beta: BE73_21995.
* (S)-3-Methyl-2-oxopentanoic acid + Thiamin diphosphate => 2-Methyl-1-hydroxybutyl-ThPP. (S)-3-Methyl-2-oxopentanoic acid + Thiamin diphosphate <=> 2-Methyl-1-hydroxybutyl-ThPP + CO2 (R07603, EC 1.2.4.4). Catalysed by 2-oxoisovalerate dehydrogenase E1 component subunit beta: BE73_21995.
* Enzyme N6-(lipoyl)lysine + 2-Methyl-1-hydroxybutyl-ThPP => [Dihydrolipoyllysine-residue (2-methylpropanoyl)transferase] S-(2-methylbutanoyl)dihydrolipoyllysine + Thiamin diphosphate. 2-Methyl-1-hydroxybutyl-ThPP + Enzyme N6-(lipoyl)lysine <=> [Dihydrolipoyllysine-residue (2-methylpropanoyl)transferase] S-(2-methylbutanoyl)dihydrolipoyllysine + Thiamin diphosphate (R07604, EC 1.2.4.4). Catalysed by 2-oxoisovalerate dehydrogenase E1 component subunit beta: BE73_21995.
* [Dihydrolipoyllysine-residue (2-methylpropanoyl)transferase] S-(2-methylbutanoyl)dihydrolipoyllysine => (S)-2-Methylbutanoyl-CoA + Enzyme N6-(dihydrolipoyl)lysine. (S)-2-Methylbutanoyl-CoA + Enzyme N6-(dihydrolipoyl)lysine <=> CoA + [Dihydrolipoyllysine-residue (2-methylpropanoyl)transferase] S-(2-methylbutanoyl)dihydrolipoyllysine (R03174, EC 2.3.1.168). Catalysed by 2-oxoisovalerate dehydrogenase E2 component (dihydrolipoyl transacylase): BE73_22005.
* 2-Methylbut-2-enoyl-CoA => (2S,3S)-3-Hydroxy-2-methylbutanoyl-CoA. (2S,3S)-3-Hydroxy-2-methylbutanoyl-CoA <=> 2-Methylbut-2-enoyl-CoA + H2O (R04204, EC 4.2.1.17). Catalysed by 3-hydroxyacyl-CoA dehydrogenase / enoyl-CoA hydratase / 3-hydroxybutyryl-CoA epimerase: BE73_06850.
* (2S,3S)-3-Hydroxy-2-methylbutanoyl-CoA <=> 2-Methylacetoacetyl-CoA. (2S,3S)-3-Hydroxy-2-methylbutanoyl-CoA + NAD+ <=> 2-Methylacetoacetyl-CoA + NADH + H+ (R04203, EC 1.1.1.35). Catalysed by 3-hydroxyacyl-CoA dehydrogenase / enoyl-CoA hydratase / 3-hydroxybutyryl-CoA epimerase: BE73_06850.
* 2-Methylacetoacetyl-CoA => Propanoyl-CoA + Acetyl-CoA. Propanoyl-CoA + Acetyl-CoA <=> CoA + 2-Methylacetoacetyl-CoA (R00927, EC 2.3.1.16). Catalysed by acetyl-CoA acyltransferase: BE73_11615.
* Acetyl-CoA <=> Acetoacetyl-CoA. 2 Acetyl-CoA <=> CoA + Acetoacetyl-CoA (R00238, EC 2.3.1.16, 2.3.1.9). Catalysed by acetyl-CoA C-acetyltransferase: BE73_07005, BE73_22880; acetyl-CoA acyltransferase: BE73_11615.
* [Dihydrolipoyllysine-residue (2-methylpropanoyl)transferase] S-(2-methylpropanoyl)dihydrolipoyllysine => 2-Methylpropanoyl-CoA + Enzyme N6-(dihydrolipoyl)lysine. 2-Methylpropanoyl-CoA + Enzyme N6-(dihydrolipoyl)lysine <=> CoA + [Dihydrolipoyllysine-residue (2-methylpropanoyl)transferase] S-(2-methylpropanoyl)dihydrolipoyllysine (R02662, EC 2.3.1.168). Catalysed by 2-oxoisovalerate dehydrogenase E2 component (dihydrolipoyl transacylase): BE73_22005.
* 2-Methylprop-2-enoyl-CoA => (S)-3-Hydroxyisobutyryl-CoA. 2-Methylprop-2-enoyl-CoA + H2O <=> (S)-3-Hydroxyisobutyryl-CoA (R04224, EC 4.2.1.17). Catalysed by 3-hydroxyacyl-CoA dehydrogenase / enoyl-CoA hydratase / 3-hydroxybutyryl-CoA epimerase: BE73_06850.
* (S)-3-Hydroxyisobutyrate <=> (S)-Methylmalonate semialdehyde. (S)-3-Hydroxyisobutyrate + NAD+ <=> (S)-Methylmalonate semialdehyde + NADH + H+ (R05066, EC 1.1.1.31). Catalysed by 3-hydroxyisobutyrate dehydrogenase: BE73_06840.
* (S)-Methylmalonate semialdehyde => Methylmalonate. (S)-Methylmalonate semialdehyde + NAD+ + H2O <=> Methylmalonate + NADH + H+ (R03869, EC 1.2.1.3). Catalysed by aldehyde dehydrogenase (NAD+): BE73_19725.
* 3-Methylcrotonyl-CoA <=> 3-Hydroxyisovaleryl-CoA. 3-Hydroxyisovaleryl-CoA <=> 3-Methylcrotonyl-CoA + H2O (R04137, EC 4.2.1.17). Catalysed by 3-hydroxyacyl-CoA dehydrogenase / enoyl-CoA hydratase / 3-hydroxybutyryl-CoA epimerase: BE73_06850.
* Acetoacetate <=> Acetoacetyl-CoA. Succinyl-CoA + Acetoacetate <=> Succinate + Acetoacetyl-CoA (R00410, EC 2.8.3.5). Catalysed by 3-oxoacid CoA-transferase subunit A: BE73_04470; 3-oxoacid CoA-transferase subunit B: BE73_04475.
* L-Valine <=> 3-Methyl-2-oxobutanoic acid. L-Valine + 2-Oxoglutarate <=> 3-Methyl-2-oxobutanoic acid + L-Glutamate (R01214, EC 2.6.1.42). Catalysed by branched-chain amino acid aminotransferase: BE73_19505.
* L-Valine <=> 3-Methyl-2-oxobutanoic acid. L-Valine + H2O + NAD+ <=> 3-Methyl-2-oxobutanoic acid + Ammonia + NADH + H+ (R01434, EC 1.4.1.9). Catalysed by leucine dehydrogenase: BE73_07015.
* 2-Methyl-3-oxopropanoate => Propanoyl-CoA. 2-Methyl-3-oxopropanoate + CoA + NAD+ <=> Propanoyl-CoA + CO2 + NADH + H+ (R00922, EC 1.2.1.27). Catalysed by malonate-semialdehyde dehydrogenase (acetylating) / methylmalonate-semialdehyde dehydrogenase: BE73_06820.
* L-Isoleucine <=> (S)-3-Methyl-2-oxopentanoic acid. L-Isoleucine + 2-Oxoglutarate <=> (S)-3-Methyl-2-oxopentanoic acid + L-Glutamate (R02199, EC 2.6.1.42). Catalysed by branched-chain amino acid aminotransferase: BE73_19505.
* L-3-Aminoisobutanoate <=> (S)-Methylmalonate semialdehyde. L-Alanine + (S)-Methylmalonate semialdehyde <=> Pyruvate + L-3-Aminoisobutanoate (R04187, EC 2.6.1.18). Catalysed by beta-alanine--pyruvate transaminase: BE73_09375.

The pathway described above: Valine, leucine and isoleucine degradation - Xanthomonas oryzae pv. oryzicola CFBP7342
KEGG pathway xoz00280
Class: Metabolism > Amino acid metabolism
